One subsystem of 478749.18 (emmamglass/ProbioticsAndWomensHealth), a genome-scale metabolic model of Marvinbryantia formatexigens DSM 14469: 9 reactions and 6 genes.
The model file names no subsystems; reactions are grouped by the subsystem or pathway that their identifiers have in BiGG, VMH, KEGG or MetaCyc, so a group may be only a fragment of its pathway.
The model names genes by KEGG entries, such as dhd:Dhaf_2181. These are probably homologs, not this organism's own genes.

1. (S)-Methylmalonate semialdehyde:NAD+ oxidoreductase, EC 1.2.1.3
   3-Oxo-2-methylpropanoate + H2O + NAD ⇌ Methylmalonate + NADH + 2 H+  (cytosol)
   Genes: dhd:Dhaf_2181

2. Isovaleryl-Coa Dehydrogenase, EC 1.3.8.4, 1.3.99.10, 1.3.99.3
   Isovaleryl-CoA + FAD ⇌ Dimethylacryloyl-CoA + FADH2  (cytosol)
   Genes: dml:Dmul_11600 or dalk:DSCA_58830

3. Enoyl-Coa Hydratase, 3-Hydroxyisovaleryl-Coa Forming, EC 4.2.1.17
   H2O + Dimethylacryloyl-CoA ⇌ 3-Hydroxyisovaleryl-CoA  (cytosol)
   Genes: dex:HWD60_13890

4. (S)-3-Hydroxyisobutyryl-CoA hydro-lyase, EC 4.2.1.17
   Methacrylyl-CoA + H2O ⇌ (S)-3-Hydroxyisobutyryl-CoA  (cytosol)
   Genes: dex:HWD60_13890

5. Unsaturated Acyl-Coa Hydratase, EC 4.2.1.17
   2-methyl-3-hydroxy-butyryl-CoA ⇌ Tiglyl-CoA + H2O  (cytosol)
   Genes: dex:HWD60_13890

6. Propionyl-Coa Carboxylase, EC 6.4.1.3
   ATP + Propionyl-CoA + H2CO3 → D-methylmalonyl-CoA + ADP + Phosphate + H+  (cytosol)
   Genes: gte:GTCCBUS3UF5_26500

7. Valine Transaminase, EC 2.6.1.42, 2.6.1.6
   2-Oxoglutarate + L-Valine ⇌ L-Glutamate + 3-Methyl-2-oxobutanoate  (cytosol)
   Genes: anr:Ana3638_21565

8. Isoleucine Transaminase, EC 2.6.1.42
   L-Isoleucine + 2-Oxoglutarate ⇌ L-Glutamate + 3MOP  (cytosol)
   Genes: anr:Ana3638_21565

9. BRANCHED-CHAINAMINOTRANSFERLEU-RXN, EC 2.6.1.42, 2.6.1.6, 2.6.1.67
   L-Leucine + 2-Oxoglutarate ⇌ 4MOP + L-Glutamate  (cytosol)
   Genes: anr:Ana3638_21565

Genes: dhd:Dhaf_2181, dml:Dmul_11600, dalk:DSCA_58830, dex:HWD60_13890, gte:GTCCBUS3UF5_26500, anr:Ana3638_21565

Subsystem: Valine, leucine and isoleucine degradation